Pathway: Homologous recombination - Clavibacter michiganensis subsp. insidiosus
KEGG pathway cmh03440
Organism: Clavibacter michiganensis subsp. insidiosus (Prokaryotes > Bacteria > Actinomycetota > Clavibacter)
Derived from the reference map by orthology, which does not show that the pathway is active here.
Class: Genetic Information Processing > Replication and repair

Homologous recombination (HR) is essential for the accurate repair of DNA double-strand breaks (DSBs), potentially lethal lesions. HR takes place in the late S-G2 phase of the cell cycle and involves the generation of a single-stranded region of DNA, followed by strand invasion, formation of a Holliday junction, DNA synthesis using the intact strand as a template, branch migration and resolution. It is investigated that RecA/Rad51 family proteins play a central role. The breast cancer susceptibility protein Brca2 and the RecQ helicase BLM (Bloom syndrome mutated) are tumor suppressors that maintain genome integrity, at least in part, through HR.

Genes:
- VO01_15265: single-stranded DNA-binding protein [K03111]
- VO01_15520: hypothetical protein [K03111]
- VO01_00020: recombinase RecF [K03629]
- VO01_07015: DNA recombination protein RecO [K03584]
- VO01_11775: recombinase RecR [K06187]
- VO01_09365: recombinase RecA [K03553]
- VO01_08010: DNA polymerase I [K02335; EC 2.7.7.7]
- VO01_08320: ATP-dependent DNA helicase RuvA [K03550]
- ruvB (VO01_08315): ATP-dependent DNA helicase RuvB [K03551; EC 5.6.2.4]
- VO01_08325: crossover junction endodeoxyribonuclease RuvC [K01159; EC 3.1.21.10]
- VO01_05725: ATP-dependent DNA helicase RecG [K03655; EC 5.6.2.4]
- VO01_08530: DNA polymerase III subunit alpha [K02337; EC 2.7.7.7]
- VO01_00010: DNA polymerase III subunit beta [K02338; EC 2.7.7.7]
- VO01_11780: DNA polymerase III subunit gamma/tau [K02343; EC 2.7.7.7]
- VO01_06880: DNA polymerase III subunit delta [K02340; EC 2.7.7.7]
- VO01_11625: DNA polymerase III subunit delta' [K02341; EC 2.7.7.7]
- VO01_07810: DNA polymerase III subunit epsilon [K02342; EC 2.7.7.7]
- VO01_10320: DNA polymerase III subunit epsilon [K02342; EC 2.7.7.7]
- VO01_08120: preprotein translocase subunit SecA [K04066; EC 5.6.2.4]
